A KEGG organism pathway
Organism: Nakamurella multipartita (Prokaryotes > Bacteria > Actinomycetota > Nakamurella)
Genes are placed on KEGG's reference pathway by orthology. The organism may not use every step.

Reaction sequence 1
Step 1: D-Fructose 6-phosphate => D-Glucosamine 6-phosphate. L-Glutamine + D-Fructose 6-phosphate <=> L-Glutamate + D-Glucosamine 6-phosphate (R00768, EC 2.6.1.16). Catalysed by glutamine---fructose-6-phosphate transaminase (isomerizing): Namu_1187.
Step 2: D-Glucosamine 6-phosphate => alpha-D-Glucosamine 1-phosphate. alpha-D-Glucosamine 1-phosphate <=> D-Glucosamine 6-phosphate (R02060, EC 5.4.2.10). Catalysed by phosphoglucosamine mutase: Namu_1178.
Step 3: alpha-D-Glucosamine 1-phosphate => N-Acetyl-alpha-D-glucosamine 1-phosphate. Acetyl-CoA + alpha-D-Glucosamine 1-phosphate <=> CoA + N-Acetyl-alpha-D-glucosamine 1-phosphate (R05332, EC 2.3.1.157). Catalysed by bifunctional UDP-N-acetylglucosamine pyrophosphorylase / glucosamine-1-phosphate N-acetyltransferase: Namu_4526.
Step 4: N-Acetyl-alpha-D-glucosamine 1-phosphate => UDP-N-acetyl-alpha-D-glucosamine. UTP + N-Acetyl-alpha-D-glucosamine 1-phosphate <=> Diphosphate + UDP-N-acetyl-alpha-D-glucosamine (R00416, EC 2.7.7.23). Catalysed by bifunctional UDP-N-acetylglucosamine pyrophosphorylase / glucosamine-1-phosphate N-acetyltransferase: Namu_4526.
Step 5: UDP-N-acetyl-alpha-D-glucosamine => UDP-N-acetyl-3-(1-carboxyvinyl)-D-glucosamine. Phosphoenolpyruvate + UDP-N-acetyl-alpha-D-glucosamine <=> UDP-N-acetyl-3-(1-carboxyvinyl)-D-glucosamine + Orthophosphate (R00660, EC 2.5.1.7). Catalysed by UDP-N-acetylglucosamine 1-carboxyvinyltransferase: Namu_2131.
Step 6: UDP-N-acetyl-3-(1-carboxyvinyl)-D-glucosamine => UDP-N-acetylmuramate. UDP-N-acetylmuramate + NAD+ <=> UDP-N-acetyl-3-(1-carboxyvinyl)-D-glucosamine + NADH + H+ (R03191, EC 1.3.1.98). Catalysed by UDP-N-acetylmuramate dehydrogenase: Namu_4937. Alternatively: UDP-N-acetylmuramate + NADP+ <=> UDP-N-acetyl-3-(1-carboxyvinyl)-D-glucosamine + NADPH + H+ (R03192, EC 1.3.1.98). Catalysed by UDP-N-acetylmuramate dehydrogenase: Namu_4937.

Reaction sequence 2
Step 1: alpha-D-Glucose => alpha-D-Glucose 6-phosphate. ATP + alpha-D-Glucose <=> ADP + alpha-D-Glucose 6-phosphate (R01786, EC 2.7.1.2). Catalysed by glucokinase: Namu_0679; glucokinase: Namu_3230. Alternatively: Polyphosphate + alpha-D-Glucose <=> Polyphosphate + alpha-D-Glucose 6-phosphate (R02189, EC 2.7.1.63). Catalysed by polyphosphate glucokinase: Namu_3763.
Step 2: alpha-D-Glucose 6-phosphate => D-Glucose 1-phosphate. D-Glucose 1-phosphate <=> alpha-D-Glucose 6-phosphate (R00959, EC 5.4.2.2). Catalysed by phosphoglucomutase: Namu_5012.
Step 3: D-Glucose 1-phosphate => UDP-glucose. UTP + D-Glucose 1-phosphate <=> Diphosphate + UDP-glucose (R00289, EC 2.7.7.9). Catalysed by UTP--glucose-1-phosphate uridylyltransferase: Namu_1767, Namu_4019.

Reaction sequence 3
Step 1: D-Glucose 1-phosphate => dTDP-glucose. dTTP + D-Glucose 1-phosphate <=> Diphosphate + dTDP-glucose (R02328, EC 2.7.7.24). Catalysed by glucose-1-phosphate thymidylyltransferase: Namu_4180.
Step 2: dTDP-glucose => dTDP-4-oxo-6-deoxy-D-glucose. dTDP-glucose <=> dTDP-4-oxo-6-deoxy-D-glucose + H2O (R06513, EC 4.2.1.46). Catalysed by dTDP-glucose 4,6-dehydratase: Namu_4211.
Step 3: dTDP-4-oxo-6-deoxy-D-glucose <=> dTDP-4-dehydro-beta-L-rhamnose (R06514, EC 5.1.3.13). Catalysed by dTDP-4-dehydrorhamnose 3,5-epimerase: Namu_1417, Namu_3192.
Step 4: dTDP-4-dehydro-beta-L-rhamnose => dTDP-L-rhamnose. dTDP-L-rhamnose + NADP+ <=> dTDP-4-dehydro-beta-L-rhamnose + NADPH + H+ (R02777, EC 1.1.1.133). Catalysed by dTDP-4-dehydrorhamnose reductase: Namu_4210.

Reaction sequence 4
Step 1: D-Fructose 6-phosphate <=> D-Mannose 6-phosphate. D-Mannose 6-phosphate <=> D-Fructose 6-phosphate (R00772, EC 5.3.1.8). Catalysed by mannose-6-phosphate isomerase: Namu_2253, Namu_4165.
Step 2: D-Mannose 6-phosphate <=> D-Mannose 1-phosphate (R01818, EC 5.4.2.8). Catalysed by phosphomannomutase: Namu_1352, Namu_4168.
Step 3: D-Mannose 1-phosphate => GDP-mannose. GTP + D-Mannose 1-phosphate <=> Diphosphate + GDP-mannose (R00885, EC 2.7.7.13). Catalysed by mannose-1-phosphate guanylyltransferase: Namu_4179.

Reaction sequence 5
Step 1: UDP-glucose <=> UDP-alpha-D-galactose (R00291, EC 5.1.3.2). Catalysed by UDP-glucose 4-epimerase: Namu_0914, Namu_1769, Namu_4189, Namu_4201, Namu_4862.
Step 2: UDP-alpha-D-galactose <=> UDP-alpha-D-galactofuranose (R00505, EC 5.4.99.9). Catalysed by UDP-galactopyranose mutase: Namu_4186.

Further reactions
- D-Glucose 1-phosphate => CDP-glucose. CTP + D-Glucose 1-phosphate <=> Diphosphate + CDP-glucose (R00956, EC 2.7.7.33). Catalysed by glucose-1-phosphate cytidylyltransferase: Namu_3187.
- UDP-N-acetyl-alpha-D-glucosamine => UDP-N-acetyl-2-amino-2-deoxy-D-glucuronate. UDP-N-acetyl-alpha-D-glucosamine + 2 NAD+ + H2O <=> UDP-N-acetyl-2-amino-2-deoxy-D-glucuronate + 2 NADH + 2 H+ (R00421, EC 1.1.1.136). Catalysed by UDP-N-acetyl-D-glucosamine dehydrogenase: Namu_5249.
- UDP-glucose => UDP-glucuronate. UDP-glucose + H2O + 2 NAD+ <=> UDP-glucuronate + 2 NADH + 2 H+ (R00286, EC 1.1.1.22). Catalysed by UDPglucose 6-dehydrogenase: Namu_4461.
- alpha-D-Galactose => alpha-D-Galactose 1-phosphate. ATP + alpha-D-Galactose <=> ADP + alpha-D-Galactose 1-phosphate (R01092, EC 2.7.1.6). Catalysed by galactokinase: Namu_1768.
- UDP-N-acetyl-D-mannosamine => UDP-N-acetyl-D-mannosaminouronate. UDP-N-acetyl-D-mannosamine + 2 NAD+ + H2O <=> UDP-N-acetyl-D-mannosaminouronate + 2 NADH + 2 H+ (R03317, EC 1.1.1.336). Catalysed by UDP-N-acetyl-D-mannosaminuronic acid dehydrogenase: Namu_4191.
- D-Glucose 1-phosphate => ADP-glucose. ATP + D-Glucose 1-phosphate <=> Diphosphate + ADP-glucose (R00948, EC 2.7.7.27). Catalysed by glucose-1-phosphate adenylyltransferase: Namu_2153, Namu_2327.
- dTDP-6-deoxy-beta-L-talose <=> dTDP-L-rhamnose (R10279, EC 5.1.3.25). Catalysed by dTDP-L-rhamnose 4-epimerase: Namu_4198.
- alpha-D-Glucose 6-phosphate <=> D-Fructose 6-phosphate (R13199, EC 5.3.1.9). Catalysed by glucose-6-phosphate isomerase: Namu_3177.
- UDP-L-arabinose <=> UDP-L-arabinofuranose (R09009, EC 5.4.99.9). Catalysed by UDP-galactopyranose mutase: Namu_4186.
- D-Fructose => D-Fructose 6-phosphate. ATP + D-Fructose <=> ADP + D-Fructose 6-phosphate (R00760, EC 2.7.1.4). Catalysed by fructokinase: Namu_0223.

Name of this pathway: Biosynthesis of nucleotide sugars - Nakamurella multipartita
KEGG pathway nml01250
Class: Pathway map

Modules complete in this genome
- UDP-Glc biosynthesis, Glc => UDP-Glc (M00549)
- dTDP-L-Rha biosynthesis, Glc-1P => dTDP-L-Rha (M00793)
- UDP-GlcNAc biosynthesis, prokaryotes, Fru-6P => UDP-GlcNAc (M00909)
- UDP-MurNAc biosynthesis, Fru-6P => UDP-MurNAc (M00995)
- UDP-Galf biosynthesis, UDP-Glc => UDP-Galf (M01004)
- GDP-Man biosynthesis, Fru-6P => GDP-Man (M01000)
